One subsystem of EColiCore2 (ECC2) (klamt-lab/CommModelPy), a genome-scale metabolic model of an organism or community that the file does not name: 16 reactions.
The model file names no subsystems; reactions are grouped by the subsystem or pathway that their identifiers have in BiGG, VMH, KEGG or MetaCyc, so a group may be only a fragment of its pathway.

- Calcium [cytosol] + Sodium [periplasm] <-> Sodium [cytosol] + Calcium [periplasm]. Calcium / sodium antiporter (1:1), no gene assigned.
- H+ [cytosol] + 2 Chloride [periplasm] -> 2 Chloride [cytosol] + H+ [periplasm]. Chloride transport out via proton antiport (2:1), no gene assigned.
- Co2+ [periplasm] -> Co2+ [cytosol]. Cobalt transport in via permease (no H+), no gene assigned.
- Cu2+ [periplasm] -> Cu2+ [cytosol]. Copper transport in via permease (no H+), no gene assigned.
- Fe2+ [periplasm] -> Fe2+ [cytosol]. Iron (+2) transport in via permease (no H+), no gene assigned.
- ATP [cytosol] + H2O [cytosol] + Fe3+ [periplasm] -> ADP [cytosol] + Fe3+ [cytosol] + H+ [cytosol] + Phosphate [cytosol]. Iron (III) transport via ABC system (periplasm to cytoplasm) (EC 3.6.3.30), no gene assigned.
- H+ [periplasm] + potassium [periplasm] -> H+ [cytosol] + potassium [cytosol]. Potassium transport in via proton symport, no gene assigned.
- 2 H+ [cytosol] + magnesium [periplasm] <-> magnesium [cytosol] + 2 H+ [periplasm]. Magnesium (Mg+2) transport in/out via proton antiport, no gene assigned.
- Mn2+ [periplasm] -> Mn2+ [cytosol]. Manganese transport in via permease (no H+), no gene assigned.
- ATP [cytosol] + H2O [cytosol] + Molybdate [periplasm] -> ADP [cytosol] + H+ [cytosol] + Molybdate [cytosol] + Phosphate [cytosol]. Molybdate transport via ABC system (EC 3.6.3.29), no gene assigned.
- Ammonium [periplasm] <-> Ammonium [cytosol]. Ammonia reversible transport, no gene assigned.
- nickel [periplasm] -> nickel [cytosol]. Nickel (+2) transport in via permease (no H+), no gene assigned.
- O2 [periplasm] <-> O2 [cytosol]. O2 transport via diffusion, no gene assigned.
- H+ [periplasm] + Phosphate [periplasm] <-> H+ [cytosol] + Phosphate [cytosol]. Phosphate reversible transport via symport, no gene assigned.
- H+ [periplasm] + Sulfate [periplasm] -> H+ [cytosol] + Sulfate [cytosol]. Sulfate transport in via proton symport (periplasm to cytoplasm), no gene assigned.
- Zinc [periplasm] -> Zinc [cytosol]. Zinc transport in via permease (no H+), no gene assigned.

Subsystem: Inorganic Ion Transport and Metabolism